A KEGG organism pathway
Organism: Psychrobacter sp. G (Prokaryotes > Bacteria > other Gammaproteobacteria > Psychrobacter) (part 4 of 7)
Derived from the reference map by orthology, which does not show that the pathway is active here.

[Reaction sequence 56 (genes listed for only part of it)]
1) GTP <=> 2,5-Diamino-6-(5-phospho-D-ribosylamino)pyrimidin-4(3H)-one. GTP + 4 H2O <=> Formate + 2,5-Diamino-6-(5-phospho-D-ribosylamino)pyrimidin-4(3H)-one + 2 Orthophosphate (R00425, EC 3.5.4.25). Catalysed by GTP cyclohydrolase II: PSYCG_01445; 3,4-dihydroxy 2-butanone 4-phosphate synthase / GTP cyclohydrolase II: PSYCG_00715.
2) 2,5-Diamino-6-(5-phospho-D-ribosylamino)pyrimidin-4(3H)-one <=> 5-Amino-6-(5'-phosphoribosylamino)uracil. 2,5-Diamino-6-(5-phospho-D-ribosylamino)pyrimidin-4(3H)-one + H2O <=> 5-Amino-6-(5'-phosphoribosylamino)uracil + Ammonia (R03459, EC 3.5.4.26). Catalysed by diaminohydroxyphosphoribosylaminopyrimidine deaminase / 5-amino-6-(5-phosphoribosylamino)uracil reductase: PSYCG_13370.
3) 5-Amino-6-(5'-phosphoribosylamino)uracil <=> 5-Amino-6-(5'-phospho-D-ribitylamino)uracil. 5-Amino-6-(5'-phospho-D-ribitylamino)uracil + NADP+ <=> 5-Amino-6-(5'-phosphoribosylamino)uracil + NADPH + H+ (R03458, EC 1.1.1.193). Catalysed by diaminohydroxyphosphoribosylaminopyrimidine deaminase / 5-amino-6-(5-phosphoribosylamino)uracil reductase: PSYCG_13370.
4) 5-Amino-6-(5'-phospho-D-ribitylamino)uracil <=> 5-Amino-6-(1-D-ribitylamino)uracil. Reaction R07280. No gene is listed for this step.
5) New starting compound: D-Ribulose 5-phosphate <=> L-3,4-Dihydroxybutan-2-one 4-phosphate. D-Ribulose 5-phosphate <=> L-3,4-Dihydroxybutan-2-one 4-phosphate + Formate (R07281, EC 4.1.99.12). Catalysed by 3,4-dihydroxy 2-butanone 4-phosphate synthase / GTP cyclohydrolase II: PSYCG_00715.
6) 5-Amino-6-(1-D-ribitylamino)uracil + L-3,4-Dihydroxybutan-2-one 4-phosphate <=> 6,7-Dimethyl-8-(D-ribityl)lumazine. 5-Amino-6-(1-D-ribitylamino)uracil + L-3,4-Dihydroxybutan-2-one 4-phosphate <=> 6,7-Dimethyl-8-(D-ribityl)lumazine + 2 H2O + Orthophosphate (R04457, EC 2.5.1.78). Catalysed by 6,7-dimethyl-8-ribityllumazine synthase: ribH (PSYCG_12870).
7) 6,7-Dimethyl-8-(D-ribityl)lumazine <=> Riboflavin. 2 6,7-Dimethyl-8-(D-ribityl)lumazine <=> Riboflavin + 5-Amino-6-(1-D-ribitylamino)uracil (R00066, EC 2.5.1.9). Catalysed by riboflavin synthase: PSYCG_13365.
8) Riboflavin <=> FMN. ATP + Riboflavin <=> ADP + FMN (R00549, EC 2.7.1.26). Catalysed by riboflavin kinase / FMN adenylyltransferase: PSYCG_11070.
9) FMN <=> FAD. ATP + FMN <=> Diphosphate + FAD (R00161, EC 2.7.7.2). Catalysed by riboflavin kinase / FMN adenylyltransferase: PSYCG_11070.

[Reaction sequence 57 (genes listed for only part of it)]
1) Chorismate <=> 4-Hydroxybenzoate. 4-Hydroxybenzoate + Pyruvate <=> Chorismate (R01302, EC 4.1.3.40). Catalysed by chorismate lyase: PSYCG_01835.
2) 4-Hydroxybenzoate + all-trans-Polyprenyl diphosphate <=> 4-Hydroxy-3-polyprenylbenzoate. all-trans-Polyprenyl diphosphate + 4-Hydroxybenzoate <=> 4-Hydroxy-3-polyprenylbenzoate + Diphosphate (R05000, EC 2.5.1.39). Catalysed by 4-hydroxybenzoate polyprenyltransferase: ubiA (PSYCG_10755).
3) 4-Hydroxy-3-polyprenylbenzoate <=> 2-Polyprenylphenol. Reaction R04985. No gene is listed for this step.
4) 2-Polyprenylphenol <=> 2-Polyprenyl-6-hydroxyphenol. 2-Polyprenylphenol + NADPH + H+ + Oxygen <=> 2-Polyprenyl-6-hydroxyphenol + NADP+ + H2O (R08768, EC 1.14.13.240). Catalysed by 2-polyprenylphenol 6-hydroxylase: PSYCG_03305.
5) 2-Polyprenyl-6-hydroxyphenol <=> 2-Polyprenyl-6-methoxyphenol. 2-Polyprenyl-6-hydroxyphenol + S-Adenosyl-L-methionine <=> 2-Polyprenyl-6-methoxyphenol + S-Adenosyl-L-homocysteine (R08769, EC 2.1.1.222). Catalysed by 2-polyprenyl-6-hydroxyphenyl methylase / 3-demethylubiquinone-9 3-methyltransferase: PSYCG_00855.
6) 2-Polyprenyl-6-methoxyphenol <=> 2-Methoxy-6-all-trans-polyprenyl-1,4-benzoquinol. 2-Polyprenyl-6-methoxyphenol + Oxygen <=> 2-Methoxy-6-all-trans-polyprenyl-1,4-benzoquinol + H2O (R12658, EC 1.14.13.-). Catalysed by 2-octaprenyl-6-methoxyphenol hydroxylase: PSYCG_03300.
7) 2-Methoxy-6-all-trans-polyprenyl-1,4-benzoquinol <=> 5-Methoxy-2-methyl-3-(all-trans-polyprenyl)benzene-1,4-diol. S-Adenosyl-L-methionine + 2-Methoxy-6-all-trans-polyprenyl-1,4-benzoquinol <=> S-Adenosyl-L-homocysteine + 5-Methoxy-2-methyl-3-(all-trans-polyprenyl)benzene-1,4-diol (R09737, EC 2.1.1.201). Catalysed by demethylmenaquinone methyltransferase / 2-methoxy-6-polyprenyl-1,4-benzoquinol methylase: PSYCG_03735.
8) 5-Methoxy-2-methyl-3-(all-trans-polyprenyl)benzene-1,4-diol <=> 3-Demethylubiquinol. 5-Methoxy-2-methyl-3-(all-trans-polyprenyl)benzene-1,4-diol + Reduced acceptor + Oxygen <=> 3-Demethylubiquinol + Acceptor + H2O (R12067, EC 1.14.99.60). Catalysed by 3-demethoxyubiquinol 3-hydroxylase: PSYCG_08715.
9) 3-Demethylubiquinol <=> Ubiquinol. S-Adenosyl-L-methionine + 3-Demethylubiquinol <=> S-Adenosyl-L-homocysteine + Ubiquinol (R12657, EC 2.1.1.64). Catalysed by 2-polyprenyl-6-hydroxyphenyl methylase / 3-demethylubiquinone-9 3-methyltransferase: PSYCG_00855.

[Reaction sequence 58 (genes listed for only part of it)]
1) D-Glyceraldehyde 3-phosphate + Pyruvate <=> 1-Deoxy-D-xylulose 5-phosphate. Pyruvate + D-Glyceraldehyde 3-phosphate <=> 1-Deoxy-D-xylulose 5-phosphate + CO2 (R05636, EC 2.2.1.7). Catalysed by 1-deoxy-D-xylulose-5-phosphate synthase: PSYCG_01450.
2) 1-Deoxy-D-xylulose 5-phosphate <=> 2-C-Methyl-D-erythritol 4-phosphate. 2-C-Methyl-D-erythritol 4-phosphate + NADP+ <=> 1-Deoxy-D-xylulose 5-phosphate + NADPH + H+ (R05688, EC 1.1.1.267). Catalysed by 1-deoxy-D-xylulose-5-phosphate reductoisomerase: PSYCG_08825.
3) 2-C-Methyl-D-erythritol 4-phosphate <=> 4-(Cytidine 5'-diphospho)-2-C-methyl-D-erythritol. 2-C-Methyl-D-erythritol 4-phosphate + CTP <=> 4-(Cytidine 5'-diphospho)-2-C-methyl-D-erythritol + Diphosphate (R05633, EC 2.7.7.60). Catalysed by 2-C-methyl-D-erythritol 4-phosphate cytidylyltransferase: PSYCG_10185.
4) 4-(Cytidine 5'-diphospho)-2-C-methyl-D-erythritol <=> 2-Phospho-4-(cytidine 5'-diphospho)-2-C-methyl-D-erythritol. 4-(Cytidine 5'-diphospho)-2-C-methyl-D-erythritol + ATP <=> 2-Phospho-4-(cytidine 5'-diphospho)-2-C-methyl-D-erythritol + ADP (R05634, EC 2.7.1.148). Catalysed by 4-diphosphocytidyl-2-C-methyl-D-erythritol kinase: PSYCG_01160.
5) 2-Phospho-4-(cytidine 5'-diphospho)-2-C-methyl-D-erythritol <=> 2-C-Methyl-D-erythritol 2,4-cyclodiphosphate. 2-Phospho-4-(cytidine 5'-diphospho)-2-C-methyl-D-erythritol <=> 2-C-Methyl-D-erythritol 2,4-cyclodiphosphate + CMP (R05637, EC 4.6.1.12). Catalysed by 2-C-methyl-D-erythritol 2,4-cyclodiphosphate synthase: ispF (PSYCG_06020).
6) 2-C-Methyl-D-erythritol 2,4-cyclodiphosphate <=> 1-Hydroxy-2-methyl-2-butenyl 4-diphosphate. 2-C-Methyl-D-erythritol 2,4-cyclodiphosphate + 2 Reduced ferredoxin <=> 1-Hydroxy-2-methyl-2-butenyl 4-diphosphate + H2O + 2 Oxidized ferredoxin (R08689, EC 1.17.7.1). Catalysed by (E)-4-hydroxy-3-methylbut-2-enyl-diphosphate synthase: PSYCG_03560. Alternatively: 1-Hydroxy-2-methyl-2-butenyl 4-diphosphate + H2O + Oxidized flavodoxin <=> 2-C-Methyl-D-erythritol 2,4-cyclodiphosphate + Reduced flavodoxin (R10859, EC 1.17.7.3). Catalysed by (E)-4-hydroxy-3-methylbut-2-enyl-diphosphate synthase: PSYCG_03560.
7) 1-Hydroxy-2-methyl-2-butenyl 4-diphosphate <=> Isopentenyl diphosphate. 1-Hydroxy-2-methyl-2-butenyl 4-diphosphate + 2 Reduced ferredoxin + 2 H+ <=> Isopentenyl diphosphate + 2 Oxidized ferredoxin + H2O (R05884, EC 1.17.7.4). Catalysed by 4-hydroxy-3-methylbut-2-en-1-yl diphosphate reductase: PSYCG_10865.
8) Isopentenyl diphosphate <=> Dimethylallyl diphosphate. Reaction R01123. No gene is listed for this step.

[Reaction sequence 59 (genes listed for only part of it)]
1) D-Ribulose 1,5-bisphosphate <=> 2-Phosphoglycolate + 3-Phospho-D-glycerate. Reaction R03140. No gene is listed for this step.
2) 2-Phosphoglycolate <=> Glycolate. 2-Phosphoglycolate + H2O <=> Glycolate + Orthophosphate (R01334, EC 3.1.3.18). Catalysed by phosphoglycolate phosphatase: PSYCG_01655, PSYCG_13245.
3) Glycolate + Oxygen <=> Glyoxylate + Hydrogen peroxide (R00475, EC 1.1.3.15). Catalysed by glycolate dehydrogenase FAD-linked subunit: PSYCG_10275; glycolate dehydrogenase FAD-binding subunit: glcE (PSYCG_10280); glycolate dehydrogenase iron-sulfur subunit: glcF (PSYCG_10285).
4) Hydrogen peroxide => Oxygen. 2 Hydrogen peroxide <=> Oxygen + 2 H2O (R00009, EC 1.11.1.6). Catalysed by catalase: PSYCG_03125, PSYCG_10850.
5) From the product of step 3: Glyoxylate + L-Glutamate <=> 2-Oxoglutarate + Glycine. Glycine + 2-Oxoglutarate <=> Glyoxylate + L-Glutamate (R00372, EC 2.6.1.44). Catalysed by alanine-glyoxylate transaminase / serine-glyoxylate transaminase / serine-pyruvate transaminase: PSYCG_05145.
* Alternative to step 5: Glyoxylate <=> Glycine. L-Alanine + Glyoxylate <=> Pyruvate + Glycine (R00369, EC 2.6.1.44). Catalysed by alanine-glyoxylate transaminase / serine-glyoxylate transaminase / serine-pyruvate transaminase: PSYCG_05145.
6) Glycine <=> L-Serine. 5,10-Methylenetetrahydrofolate + Glycine + H2O <=> Tetrahydrofolate + L-Serine (R00945, EC 2.1.2.1). Catalysed by glycine hydroxymethyltransferase: PSYCG_01840.
7) L-Serine + Glyoxylate <=> Hydroxypyruvate + Glycine (R00588, EC 2.6.1.45). Catalysed by alanine-glyoxylate transaminase / serine-glyoxylate transaminase / serine-pyruvate transaminase: PSYCG_05145.
8) Hydroxypyruvate <=> D-Glycerate. D-Glycerate + NAD+ <=> Hydroxypyruvate + NADH + H+ (R01388, EC 1.1.1.29). Catalysed by glycerate dehydrogenase: PSYCG_12375.
9) D-Glycerate <=> 3-Phospho-D-glycerate. Reaction R01514. No gene is listed for this step.
10) From the product of step 7: Glycine <=> Ammonia. Reaction R01221 (PSYCG_04500, PSYCG_00770, PSYCG_04350, gcvT, PSYCG_04510), as in step 4 of reaction sequence 32.

[Reaction sequence 60 (genes listed for only part of it)]
1) Glycine <=> L-Serine. Reaction R00945 (PSYCG_01840), as in step 6 of reaction sequence 59.
2) L-Serine <=> Hydroxypyruvate. Reaction R00588 (PSYCG_05145), as in step 7 of reaction sequence 59.
3) Hydroxypyruvate <=> D-Glycerate. Reaction R01388 (PSYCG_12375), as in step 8 of reaction sequence 59.
4) D-Glycerate <=> 2-Phospho-D-glycerate. D-Glycerate + ATP <=> 2-Phospho-D-glycerate + ADP (R08572, EC 2.7.1.165). Catalysed by glycerate 2-kinase: PSYCG_05365.
5) 2-Phospho-D-glycerate <=> Phosphoenolpyruvate. 2-Phospho-D-glycerate <=> Phosphoenolpyruvate + H2O (R00658, EC 4.2.1.11). Catalysed by enolase 1/2/3: eno (PSYCG_10195).
6) Phosphoenolpyruvate <=> Oxaloacetate. Reaction R00345 (PSYCG_09695), as in step 3 of reaction sequence 54.
7) Oxaloacetate <=> (S)-Malate. Reaction R00342 (PSYCG_11080), as in step 10 of reaction sequence 3.
8) (S)-Malate <=> L-Malyl-CoA. Reaction R01256. No gene is listed for this step.
9) L-Malyl-CoA <=> Glyoxylate. Reaction R00473. No gene is listed for this step.
10) Glyoxylate <=> Glycine. Reaction R00588 (PSYCG_05145), as in step 7 of reaction sequence 59.

[Reaction sequence 61 (genes listed for only part of it)]
1) beta-D-Glucose 6-phosphate <=> D-Glucono-1,5-lactone 6-phosphate. Reaction R02736 or R10907. No gene is listed for this step.
2) D-Glucono-1,5-lactone 6-phosphate <=> 6-Phospho-D-gluconate. Reaction R02035. No gene is listed for this step.
3) 6-Phospho-D-gluconate <=> D-Ribulose 5-phosphate. Reaction R01528 or R10221. No gene is listed for this step.
4) D-Ribulose 5-phosphate <=> D-Xylulose 5-phosphate. Reaction R01529 (PSYCG_10825), as in step 4 of reaction sequence 25.
5) From the product of step 3: D-Ribulose 5-phosphate <=> D-Ribose 5-phosphate. Reaction R01056 (PSYCG_07660), as in step 5 of reaction sequence 25.
6) D-Ribose 5-phosphate + D-Xylulose 5-phosphate <=> Sedoheptulose 7-phosphate + D-Glyceraldehyde 3-phosphate. Reaction R01641 (PSYCG_10075), as in step 3 of reaction sequence 25.
7) Sedoheptulose 7-phosphate + D-Glyceraldehyde 3-phosphate <=> D-Erythrose 4-phosphate + D-Fructose 6-phosphate. Reaction R08575 (PSYCG_06305), as in step 2 of reaction sequence 25.
8) D-Erythrose 4-phosphate + D-Xylulose 5-phosphate <=> D-Fructose 6-phosphate + D-Glyceraldehyde 3-phosphate. Reaction R01067 (PSYCG_10075), as in step 1 of reaction sequence 25.
9) D-Fructose 6-phosphate <=> alpha-D-Glucose 6-phosphate. alpha-D-Glucose 6-phosphate <=> D-Fructose 6-phosphate (R13199, EC 5.3.1.9). Catalysed by glucose-6-phosphate isomerase: PSYCG_00795.
10) alpha-D-Glucose 6-phosphate <=> beta-D-Glucose 6-phosphate (R02739, EC 5.3.1.9). Catalysed by glucose-6-phosphate isomerase: PSYCG_00795.

[Reaction sequence 62]
1) L-Glutamine <=> Carbamoyl phosphate. 2 ATP + L-Glutamine + HCO3- + H2O <=> 2 ADP + Orthophosphate + L-Glutamate + Carbamoyl phosphate (R00575, EC 6.3.5.5). Catalysed by carbamoyl-phosphate synthase large subunit: carB (PSYCG_04655); carbamoyl-phosphate synthase small subunit: PSYCG_04660.
2) Carbamoyl phosphate <=> N-Carbamoyl-L-aspartate. Carbamoyl phosphate + L-Aspartate <=> Orthophosphate + N-Carbamoyl-L-aspartate (R01397, EC 2.1.3.2). Catalysed by aspartate carbamoyltransferase catalytic subunit: pyrB (PSYCG_02955).
3) N-Carbamoyl-L-aspartate <=> (S)-Dihydroorotate. (S)-Dihydroorotate + H2O <=> N-Carbamoyl-L-aspartate (R01993, EC 3.5.2.3). Catalysed by dihydroorotase: PSYCG_02960, PSYCG_10165.
4) (S)-Dihydroorotate <=> Orotate. (S)-Dihydroorotate + Quinone <=> Orotate + Hydroquinone (R01868, EC 1.3.5.2). Catalysed by dihydroorotate dehydrogenase: PSYCG_05755.
5) Orotate + 5-Phospho-alpha-D-ribose 1-diphosphate <=> Orotidine 5'-phosphate. Orotidine 5'-phosphate + Diphosphate <=> Orotate + 5-Phospho-alpha-D-ribose 1-diphosphate (R01870, EC 2.4.2.10). Catalysed by orotate phosphoribosyltransferase: pyrE (PSYCG_11025).
6) Orotidine 5'-phosphate <=> UMP. Orotidine 5'-phosphate <=> UMP + CO2 (R00965, EC 4.1.1.23). Catalysed by orotidine-5'-phosphate decarboxylase: PSYCG_08610.

[Reaction sequence 63 (genes listed for only part of it)]
1) L-Leucine <=> 4-Methyl-2-oxopentanoate. L-Leucine + 2-Oxoglutarate <=> 4-Methyl-2-oxopentanoate + L-Glutamate (R01090, EC 2.6.1.42). Catalysed by branched-chain amino acid aminotransferase: PSYCG_06160.
2) 4-Methyl-2-oxopentanoate + Enzyme N6-(lipoyl)lysine => [Dihydrolipoyllysine-residue (2-methylpropanoyl)transferase] S-(3-methylbutanoyl)dihydrolipoyllysine. Reaction R07601 then R07602. No gene is listed for this step.
3) [Dihydrolipoyllysine-residue (2-methylpropanoyl)transferase] S-(3-methylbutanoyl)dihydrolipoyllysine <=> 3-Methylbutanoyl-CoA + Enzyme N6-(dihydrolipoyl)lysine. Reaction R04097. No gene is listed for this step.
4) Enzyme N6-(dihydrolipoyl)lysine <=> Enzyme N6-(lipoyl)lysine. Reaction R07618 (PSYCG_00770, PSYCG_04350), as in step 6 of reaction sequence 3.
5) From the product of step 3: 3-Methylbutanoyl-CoA <=> 3-Methylcrotonyl-CoA. 3-Methylbutanoyl-CoA + FAD <=> 3-Methylcrotonyl-CoA + FADH2 (R04095, EC 1.3.8.4, 1.3.8.7). Catalysed by acyl-CoA dehydrogenase: PSYCG_06215, PSYCG_08065, PSYCG_12930; isovaleryl-CoA dehydrogenase: PSYCG_01980.
6) 3-Methylcrotonyl-CoA <=> 3-Methylglutaconyl-CoA. ATP + 3-Methylcrotonyl-CoA + HCO3- <=> ADP + Orthophosphate + 3-Methylglutaconyl-CoA (R04138, EC 6.4.1.4). Catalysed by 3-methylcrotonyl-CoA carboxylase alpha subunit: PSYCG_01970; 3-methylcrotonyl-CoA carboxylase beta subunit: PSYCG_01955.
7) 3-Methylglutaconyl-CoA <=> (S)-3-Hydroxy-3-methylglutaryl-CoA. (S)-3-Hydroxy-3-methylglutaryl-CoA <=> 3-Methylglutaconyl-CoA + H2O (R02085, EC 4.2.1.18). Catalysed by methylglutaconyl-CoA hydratase: PSYCG_01960.
8) (S)-3-Hydroxy-3-methylglutaryl-CoA <=> Acetoacetate. (S)-3-Hydroxy-3-methylglutaryl-CoA <=> Acetyl-CoA + Acetoacetate (R01360, EC 4.1.3.4). Catalysed by hydroxymethylglutaryl-CoA lyase: PSYCG_01975.

[Reaction sequence 64 (genes listed for only part of it)]
1) D-Erythrose 4-phosphate <=> 4-Phospho-D-erythronate. Reaction R01825. No gene is listed for this step.
2) 4-Phospho-D-erythronate <=> 2-Oxo-3-hydroxy-4-phosphobutanoate. 4-Phospho-D-erythronate + NAD+ <=> 2-Oxo-3-hydroxy-4-phosphobutanoate + NADH + H+ (R04210, EC 1.1.1.290). Catalysed by erythronate-4-phosphate dehydrogenase: PSYCG_01725.
3) 2-Oxo-3-hydroxy-4-phosphobutanoate <=> O-Phospho-4-hydroxy-L-threonine. O-Phospho-4-hydroxy-L-threonine + 2-Oxoglutarate <=> 2-Oxo-3-hydroxy-4-phosphobutanoate + L-Glutamate (R05085, EC 2.6.1.52). Catalysed by phosphoserine aminotransferase: PSYCG_07515.
4) O-Phospho-4-hydroxy-L-threonine <=> 2-Amino-3-oxo-4-phosphonooxybutyrate. O-Phospho-4-hydroxy-L-threonine + NAD+ <=> 2-Amino-3-oxo-4-phosphonooxybutyrate + NADH + H+ (R05681, EC 1.1.1.262). Catalysed by 4-hydroxythreonine-4-phosphate dehydrogenase: PSYCG_07640.
5) 2-Amino-3-oxo-4-phosphonooxybutyrate <=> 3-Amino-2-oxopropyl phosphate. 2-Amino-3-oxo-4-phosphonooxybutyrate <=> 3-Amino-2-oxopropyl phosphate + CO2 (R07406, EC 1.1.1.262). Catalysed by 4-hydroxythreonine-4-phosphate dehydrogenase: PSYCG_07640.
6) 3-Amino-2-oxopropyl phosphate <=> Pyridoxine phosphate. 3-Amino-2-oxopropyl phosphate + 1-Deoxy-D-xylulose 5-phosphate <=> Pyridoxine phosphate + Orthophosphate + 2 H2O (R05838, EC 2.6.99.2). Catalysed by pyridoxine 5-phosphate synthase: PSYCG_02110.
7) Pyridoxine phosphate <=> Pyridoxal phosphate. Pyridoxine phosphate + Oxygen <=> Hydrogen peroxide + Pyridoxal phosphate (R00278, EC 1.4.3.5). Catalysed by pyridoxamine 5'-phosphate oxidase: PSYCG_05280.

[Reaction sequence 65 (genes listed for only part of it)]
1) L-Lysine <=> D-Lysine (R00460, EC 5.1.1.10). Catalysed by amino-acid racemase: PSYCG_00290.
2) D-Lysine <=> 6-Amino-2-oxohexanoate (R13034). Catalysed by D-lysine oxidase: PSYCG_04995, PSYCG_05335.
3) 6-Amino-2-oxohexanoate <=> Delta1-Piperideine-2-carboxylate. 6-Amino-2-oxohexanoate <=> Delta1-Piperideine-2-carboxylate + H2O (R04175). Non-enzymatic.
4) Delta1-Piperideine-2-carboxylate <=> L-Pipecolate. Reaction R02203. No gene is listed for this step.
5) L-Pipecolate <=> (S)-2,3,4,5-Tetrahydropyridine-2-carboxylate. (S)-2,3,4,5-Tetrahydropyridine-2-carboxylate <=> L-Pipecolate (R08414). Catalysed by L-pipecolate oxidase: PSYCG_04980.
6) (S)-2,3,4,5-Tetrahydropyridine-2-carboxylate <=> L-2-Aminoadipate 6-semialdehyde. Reaction R02317. No gene is listed for this step.
7) L-2-Aminoadipate 6-semialdehyde <=> L-2-Aminoadipate (R13037). Catalysed by L-aminoadipate-semialdehyde dehydrogenase: PSYCG_04970.
8) L-2-Aminoadipate <=> 2-Oxoadipate. L-2-Aminoadipate + 2-Oxoglutarate <=> 2-Oxoadipate + L-Glutamate (R01939, EC 2.6.1.39). Catalysed by 2-aminoadipate transaminase: PSYCG_04960.
9) 2-Oxoadipate <=> (R)-2-Hydroxyglutarate. 2-Oxoadipate + Oxygen <=> (R)-2-Hydroxyglutarate + CO2 (R13011, EC 1.13.11.93). Catalysed by 2-oxoadipate dioxygenase/decarboxylase: PSYCG_04965.
10) (R)-2-Hydroxyglutarate <=> 2-Oxoglutarate. Reaction R13036. No gene is listed for this step.
11) 2-Oxoglutarate <=> Succinate. Reaction R12216. No gene is listed for this step.

[Reaction sequence 66 (genes listed for only part of it)]
1) Sulfur-carrier protein <=> Adenylyl-[sulfur-carrier protein]. Reaction R07459. No gene is listed for this step.
2) Adenylyl-[sulfur-carrier protein] <=> Thiocarboxy-[sulfur-carrier protein]. Reaction R07461. No gene is listed for this step.
3) New starting compound: L-Tyrosine <=> Iminoglycine. Reaction R10246. No gene is listed for this step.
4) 1-Deoxy-D-xylulose 5-phosphate + Iminoglycine + Thiocarboxy-[sulfur-carrier protein] <=> 2-[(2R,5Z)-2-Carboxy-4-methylthiazol-5(2H)-ylidene]ethyl phosphate. 1-Deoxy-D-xylulose 5-phosphate + Iminoglycine + Thiocarboxy-[sulfur-carrier protein] <=> 2-[(2R,5Z)-2-Carboxy-4-methylthiazol-5(2H)-ylidene]ethyl phosphate + Sulfur-carrier protein + 2 H2O (R10247, EC 2.8.1.10). Catalysed by thiazole synthase: PSYCG_01465.
5) 2-[(2R,5Z)-2-Carboxy-4-methylthiazol-5(2H)-ylidene]ethyl phosphate <=> 2-(2-Carboxy-4-methylthiazol-5-yl)ethyl phosphate. Reaction R09977. No gene is listed for this step.
6) New starting compound: Aminoimidazole ribotide <=> 4-Amino-2-methyl-5-(phosphooxymethyl)pyrimidine. Aminoimidazole ribotide + S-Adenosyl-L-methionine <=> 4-Amino-2-methyl-5-(phosphooxymethyl)pyrimidine + 5'-Deoxyadenosine + L-Methionine + Formate + CO (R03472, EC 4.1.99.17). Catalysed by phosphomethylpyrimidine synthase: PSYCG_00670.
7) 4-Amino-2-methyl-5-(phosphooxymethyl)pyrimidine <=> 4-Amino-5-hydroxymethyl-2-methylpyrimidine diphosphate. ATP + 4-Amino-2-methyl-5-(phosphooxymethyl)pyrimidine <=> ADP + 4-Amino-5-hydroxymethyl-2-methylpyrimidine diphosphate (R04509, EC 2.7.4.7). Catalysed by hydroxymethylpyrimidine/phosphomethylpyrimidine kinase: PSYCG_01100.
8) 4-Amino-5-hydroxymethyl-2-methylpyrimidine diphosphate + 2-(2-Carboxy-4-methylthiazol-5-yl)ethyl phosphate <=> Thiamin monophosphate. 4-Amino-5-hydroxymethyl-2-methylpyrimidine diphosphate + 2-(2-Carboxy-4-methylthiazol-5-yl)ethyl phosphate <=> Thiamin monophosphate + Diphosphate + CO2 (R10712, EC 2.5.1.3). Catalysed by thiamine-phosphate pyrophosphorylase: PSYCG_03690.
9) Thiamin monophosphate <=> Thiamin diphosphate. ATP + Thiamin monophosphate <=> ADP + Thiamin diphosphate (R00617, EC 2.7.4.16). Catalysed by thiamine-monophosphate kinase: PSYCG_12880.

[Reaction sequence 67 (genes listed for only part of it)]
1) Putrescine <=> gamma-L-Glutamylputrescine. Reaction R07414. No gene is listed for this step.
2) gamma-L-Glutamylputrescine <=> gamma-Glutamyl-gamma-aminobutyraldehyde. gamma-L-Glutamylputrescine + H2O + Oxygen <=> gamma-Glutamyl-gamma-aminobutyraldehyde + Ammonia + Hydrogen peroxide (R07415, EC 1.4.3.-). Catalysed by gamma-glutamylputrescine oxidase: PSYCG_04610.
3) gamma-Glutamyl-gamma-aminobutyraldehyde <=> 4-(L-gamma-Glutamylamino)butanoate. gamma-Glutamyl-gamma-aminobutyraldehyde + NAD+ + H2O <=> 4-(L-gamma-Glutamylamino)butanoate + NADH + H+ (R07417, EC 1.2.1.99). Catalysed by 4-(gamma-glutamylamino)butanal dehydrogenase: PSYCG_06370. Alternatively: gamma-Glutamyl-gamma-aminobutyraldehyde + NADP+ + H2O <=> 4-(L-gamma-Glutamylamino)butanoate + NADPH + H+ (R07418, EC 1.2.1.99). Catalysed by 4-(gamma-glutamylamino)butanal dehydrogenase: PSYCG_06370.
4) 4-(L-gamma-Glutamylamino)butanoate <=> 4-Aminobutanoate. 4-(L-gamma-Glutamylamino)butanoate + H2O <=> 4-Aminobutanoate + L-Glutamate (R07419, EC 3.5.1.94). Catalysed by gamma-glutamyl-gamma-aminobutyrate hydrolase: PSYCG_04620.

[Reaction sequence 68 (genes listed for only part of it)]
1) L-Valine <=> 3-Methyl-2-oxobutanoic acid. Reaction R01214 (PSYCG_06160), as in step 5 of reaction sequence 4.
2) 3-Methyl-2-oxobutanoic acid <=> 2-Dehydropantoate. 5,10-Methylenetetrahydrofolate + 3-Methyl-2-oxobutanoic acid + H2O <=> Tetrahydrofolate + 2-Dehydropantoate (R01226, EC 2.1.2.11). Catalysed by 3-methyl-2-oxobutanoate hydroxymethyltransferase: panB (PSYCG_00830).
3) 2-Dehydropantoate <=> (R)-Pantoate. Reaction R02472. No gene is listed for this step.
4) New starting compound: L-Aspartate <=> beta-Alanine. L-Aspartate <=> beta-Alanine + CO2 (R00489, EC 4.1.1.11). Catalysed by aspartate 1-decarboxylase: PSYCG_01130.
5) (R)-Pantoate + beta-Alanine <=> Pantothenate. ATP + (R)-Pantoate + beta-Alanine <=> AMP + Diphosphate + Pantothenate (R02473, EC 6.3.2.1). Catalysed by pantoate--beta-alanine ligase: panC (PSYCG_00835).

[Reaction sequence 69 (genes listed for only part of it)]
1) Xanthine <=> Urate. Reaction R02103 (PSYCG_09615, PSYCG_09620, PSYCG_05975, PSYCG_05980, PSYCG_09625), as in step 7 of reaction sequence 22.
2) Urate <=> 5-Hydroxyisourate. Reaction R02106 or R09514. No gene is listed for this step.
3) 5-Hydroxyisourate <=> 5-Hydroxy-2-oxo-4-ureido-2,5-dihydro-1H-imidazole-5-carboxylate. 5-Hydroxyisourate + H2O <=> 5-Hydroxy-2-oxo-4-ureido-2,5-dihydro-1H-imidazole-5-carboxylate (R06601, EC 3.5.2.17). Catalysed by 5-hydroxyisourate hydrolase: PSYCG_10430.
4) 5-Hydroxy-2-oxo-4-ureido-2,5-dihydro-1H-imidazole-5-carboxylate <=> (S)-Allantoin. 5-Hydroxy-2-oxo-4-ureido-2,5-dihydro-1H-imidazole-5-carboxylate <=> (S)-Allantoin + CO2 (R06604, EC 4.1.1.97). Catalysed by 2-oxo-4-hydroxy-4-carboxy-5-ureidoimidazoline decarboxylase: PSYCG_10425.
5) (S)-Allantoin <=> Allantoate. (S)-Allantoin + H2O <=> Allantoate (R02425, EC 3.5.2.5). Catalysed by allantoinase: PSYCG_10445.
6) Allantoate <=> Urea. Reaction R02422. No gene is listed for this step.

[Reaction sequence 70]
1) Chorismate <=> Prephenate. Reaction R01715 (PSYCG_06310), as in step 1 of reaction sequence 40.
2) Prephenate <=> 3-(4-Hydroxyphenyl)pyruvate. Prephenate + NAD+ <=> 3-(4-Hydroxyphenyl)pyruvate + CO2 + NADH + H+ (R01728, EC 1.3.1.12). Catalysed by cyclohexadieny/prephenate dehydrogenase / 3-phosphoshikimate 1-carboxyvinyltransferase: PSYCG_06320.
3) 3-(4-Hydroxyphenyl)pyruvate <=> L-Tyrosine. L-Tyrosine + 2-Oxoglutarate <=> 3-(4-Hydroxyphenyl)pyruvate + L-Glutamate (R00734, EC 2.6.1.57, 2.6.1.9). Catalysed by histidinol-phosphate aminotransferase: PSYCG_04205, PSYCG_06315, PSYCG_11850; aromatic-amino-acid transaminase: PSYCG_08165.

[Reaction sequence 71 (genes listed for only part of it)]
1) L-Glutamate <=> 4-Aminobutanoate. Reaction R00261. No gene is listed for this step.
2) 4-Aminobutanoate <=> Succinate semialdehyde. 4-Aminobutanoate + 2-Oxoglutarate <=> Succinate semialdehyde + L-Glutamate (R01648, EC 2.6.1.19). Catalysed by 4-aminobutyrate aminotransferase / (S)-3-amino-2-methylpropionate transaminase / 5-aminovalerate transaminase: PSYCG_04580.
3) Succinate semialdehyde <=> Succinate. Succinate semialdehyde + NAD+ + H2O <=> Succinate + NADH + H+ (R00713, EC 1.2.1.16). Catalysed by succinate-semialdehyde dehydrogenase / glutarate-semialdehyde dehydrogenase: gabD (PSYCG_04575), PSYCG_04590, PSYCG_10130. Alternatively: Succinate semialdehyde + NADP+ + H2O <=> Succinate + NADPH + H+ (R00714, EC 1.2.1.16, 1.2.1.79). Catalysed by succinate-semialdehyde dehydrogenase / glutarate-semialdehyde dehydrogenase: gabD, PSYCG_04590, PSYCG_10130.

[Reaction sequence 72 (genes listed for only part of it)]
1) L-Methionine <=> S-Adenosyl-L-methionine. Orthophosphate + Diphosphate + S-Adenosyl-L-methionine <=> ATP + L-Methionine + H2O (R00177, EC 2.5.1.6). Catalysed by S-adenosylmethionine synthetase: PSYCG_04745.
2) S-Adenosyl-L-methionine <=> S-Adenosyl-L-homocysteine. S-Adenosyl-L-methionine + DNA cytosine <=> S-Adenosyl-L-homocysteine + 5-Methylcytosine in DNA (R04858, EC 2.1.1.37). Catalysed by DNA (cytosine-5)-methyltransferase 1: PSYCG_00115.
3) S-Adenosyl-L-homocysteine <=> L-Homocysteine. S-Adenosyl-L-homocysteine + H2O <=> Adenosine + L-Homocysteine (R00192, EC 3.13.2.1). Catalysed by adenosylhomocysteinase: PSYCG_07585.
4) L-Serine + L-Homocysteine <=> L-Cystathionine. Reaction R01290. No gene is listed for this step.

[Reaction sequence 73 (genes listed for only part of it)]
1) Tetrahydrofolate <=> 5,10-Methylenetetrahydrofolate. Reaction R00945 (PSYCG_01840), as in step 6 of reaction sequence 59.
2) 5,10-Methylenetetrahydrofolate <=> 5,10-Methenyltetrahydrofolate. 5,10-Methylenetetrahydrofolate + NADP+ <=> 5,10-Methenyltetrahydrofolate + NADPH (R01220, EC 1.5.1.5). Catalysed by methylenetetrahydrofolate dehydrogenase (NADP+) / methenyltetrahydrofolate cyclohydrolase: PSYCG_03500.
3) 5,10-Methenyltetrahydrofolate <=> 10-Formyltetrahydrofolate. 5,10-Methenyltetrahydrofolate + H2O <=> 10-Formyltetrahydrofolate + H+ (R01655, EC 3.5.4.9). Catalysed by methylenetetrahydrofolate dehydrogenase (NADP+) / methenyltetrahydrofolate cyclohydrolase: PSYCG_03500.
4) 10-Formyltetrahydrofolate <=> Tetrahydrofolate. Reaction R00943. No gene is listed for this step.

[Reaction sequence 74 (genes listed for only part of it)]
1) L-Tyrosine <=> 3-(4-Hydroxyphenyl)pyruvate. Reaction R00734 (PSYCG_04205, PSYCG_06315, PSYCG_11850, PSYCG_08165), as in step 3 of reaction sequence 70.
2) 3-(4-Hydroxyphenyl)pyruvate <=> Homogentisate. 3-(4-Hydroxyphenyl)pyruvate + Oxygen <=> Homogentisate + CO2 (R02521, EC 1.13.11.27). Catalysed by 4-hydroxyphenylpyruvate dioxygenase: PSYCG_08150.
3) Homogentisate <=> 4-Maleylacetoacetate. Reaction R02519. No gene is listed for this step.
4) 4-Maleylacetoacetate <=> 4-Fumarylacetoacetate. Reaction R03181. No gene is listed for this step.
5) 4-Fumarylacetoacetate <=> Acetoacetate + Fumarate. Acetoacetate + Fumarate <=> 4-Fumarylacetoacetate + H2O (R01364, EC 3.7.1.2). Catalysed by fumarylacetoacetase: PSYCG_08170.

[Reaction sequence 75 (genes listed for only part of it)]
1) Pyruvate <=> (R)-2-Methylmalate. Reaction R07399. No gene is listed for this step.
2) (R)-2-Methylmalate <=> 2-Methylmaleate. (R)-2-Methylmalate <=> 2-Methylmaleate + H2O (R03896, EC 4.2.1.35). Catalysed by 3-isopropylmalate/(R)-2-methylmalate dehydratase large subunit: PSYCG_08250; 3-isopropylmalate/(R)-2-methylmalate dehydratase small subunit: PSYCG_08245.
3) 2-Methylmaleate <=> D-erythro-3-Methylmalate. 2-Methylmaleate + H2O <=> D-erythro-3-Methylmalate (R03898, EC 4.2.1.35). Catalysed by 3-isopropylmalate/(R)-2-methylmalate dehydratase large subunit: PSYCG_08250; 3-isopropylmalate/(R)-2-methylmalate dehydratase small subunit: PSYCG_08245.
4) D-erythro-3-Methylmalate <=> 2-Oxobutanoate. 2-Oxobutanoate + CO2 + NADH + H+ <=> D-erythro-3-Methylmalate + NAD+ (R00994, EC 1.1.1.85). Catalysed by 3-isopropylmalate dehydrogenase: PSYCG_08235.

[Reaction sequence 76]
1) Nitrate <=> Nitrite. Nitrite + Acceptor + H2O <=> Nitrate + Reduced acceptor (R00798, EC 1.7.99.-). Catalysed by assimilatory nitrate reductase catalytic subunit: PSYCG_06955.
2) Nitrite <=> Ammonia. Ammonia + 3 NAD+ + 2 H2O <=> Nitrite + 3 NADH + 3 H+ (R00787, EC 1.7.1.15, 1.7.1.4). Catalysed by nitrite reductase (NADH) large subunit: PSYCG_06935; nitrite reductase (NADH) small subunit: PSYCG_06930; nitrite reductase [NAD(P)H] large subunit: PSYCG_06950. Alternatively: Ammonia + 3 NADP+ + 2 H2O <=> Nitrite + 3 NADPH + 3 H+ (R00789, EC 1.7.1.4). Catalysed by nitrite reductase [NAD(P)H] large subunit: PSYCG_06950.

[Reaction sequence 77 (genes listed for only part of it)]
1) Acetyl-CoA <=> Malonyl-CoA. ATP + Acetyl-CoA + HCO3- <=> ADP + Orthophosphate + Malonyl-CoA (R00742, EC 6.4.1.2). Catalysed by acetyl-CoA carboxylase, biotin carboxylase subunit: PSYCG_06100; acetyl-CoA carboxylase carboxyl transferase subunit alpha: PSYCG_01075; acetyl-CoA carboxylase carboxyl transferase subunit beta: PSYCG_02625; acetyl-CoA carboxylase biotin carboxyl carrier protein: PSYCG_06105.
2) Malonyl-CoA <=> Malonyl-[acyl-carrier protein]. Malonyl-CoA + Acyl-carrier protein <=> CoA + Malonyl-[acyl-carrier protein] (R01626, EC 2.3.1.39). Catalysed by [acyl-carrier-protein] S-malonyltransferase: PSYCG_02875, PSYCG_12700.
3) From the substrate of step 1: Acetyl-CoA <=> Acetyl-[acyl-carrier protein]. Reaction R01624. No gene is listed for this step.
4) Acetyl-[acyl-carrier protein] + Malonyl-[acyl-carrier protein] <=> Acetoacetyl-[acp]. Reaction R04355 (PSYCG_11840, PSYCG_12285), as in step 1 of reaction sequence 1.

[Reaction sequence 78 (genes listed for only part of it)]
1) Hydroxyproline <=> cis-4-Hydroxy-D-proline (R03296, EC 5.1.1.8). Catalysed by 4-hydroxyproline epimerase: PSYCG_06385.
2) cis-4-Hydroxy-D-proline <=> 1-Pyrroline-4-hydroxy-2-carboxylate. cis-4-Hydroxy-D-proline + Acceptor <=> 1-Pyrroline-4-hydroxy-2-carboxylate + Reduced acceptor (R11428, EC 1.5.99.-). Catalysed by D-hydroxyproline dehydrogenase: PSYCG_06380.
3) 1-Pyrroline-4-hydroxy-2-carboxylate <=> 2,5-Dioxopentanoate. Reaction R02280. No gene is listed for this step.
4) 2,5-Dioxopentanoate <=> 2-Oxoglutarate. 2,5-Dioxopentanoate + NADP+ + H2O <=> 2-Oxoglutarate + NADPH + H+ (R00264, EC 1.2.1.3). Catalysed by aldehyde dehydrogenase (NAD+): PSYCG_05320.

This pathway is Metabolic pathways - Psychrobacter sp. G.
KEGG pathway pso01100
